AGORA2 Aeromonas dhakensis 173: Vitamin A metabolism
Organism: Aeromonas dhakensis 173
4 reactions and 10 genes.

1. Retinol Dehydrogenase (All-Trans), EC 1.1.1.1, 1.1.1.105
   Nicotinamide adenine dinucleotide + All-trans-Retinol ⇌ proton + Nicotinamide adenine dinucleotide - reduced + All-trans-Retinal  (cytosol)
   Genes: F879_RS0109980 or F879_RS0110210 or WP_017779591.1 or WP_017779561.1 or WP_026141463.1 or F879_RS0104285

2. Retinol Isomerase (11-Cis), EC 5.2.1.7
   All-trans-Retinol ⇌ 11-cis-retinol  (cytosol)
   Genes: WP_011706224.1 or WP_005298144.1

3. Long-Chain-Alcohol O-Fatty-Acyltransferase, EC 2.3.1.75, 2.3.1.76, 2.3.1.135
   Palmitoyl-CoA (n-C16:0CoA) + 11-cis-retinol ⇌ 11-Cis-Retinyl-Palmitate + Coenzyme A  (cytosol)
   Genes: WP_017763828.1 or F879_RS0106360

4. Acyl-CoA:retinol O-acyltransferase
   Acyl coenzyme A + All-trans-Retinol ⇌ Retinyl Ester + Coenzyme A + proton  (cytosol)
   Genes: WP_017763828.1 or F879_RS0106360

Genes: WP_017763828.1, F879_RS0106360, F879_RS0109980, F879_RS0110210, WP_017779591.1, WP_017779561.1, WP_026141463.1, F879_RS0104285, WP_011706224.1, WP_005298144.1